A KEGG organism pathway
Organism: Pectobacterium parmentieri WPP163 (Prokaryotes > Bacteria > Enterobacteria > Pectobacterium)
The steps and any description are KEGG's general ones. This genome's genes are matched to them by orthology.

Reaction sequence 1
1. D-Glucose 1-phosphate => dTDP-glucose. dTTP + D-Glucose 1-phosphate <=> Diphosphate + dTDP-glucose (R02328, EC 2.7.7.24). Catalysed by glucose-1-phosphate thymidylyltransferase: Pecwa_3016.
2. dTDP-glucose => dTDP-4-oxo-6-deoxy-D-glucose. dTDP-glucose <=> dTDP-4-oxo-6-deoxy-D-glucose + H2O (R06513, EC 4.2.1.46). Catalysed by dTDP-glucose 4,6-dehydratase: Pecwa_4198.
3. dTDP-4-oxo-6-deoxy-D-glucose <=> dTDP-4-dehydro-beta-L-rhamnose (R06514, EC 5.1.3.13). Catalysed by dTDP-4-dehydrorhamnose 3,5-epimerase: Pecwa_3017.
4. dTDP-4-dehydro-beta-L-rhamnose => dTDP-L-rhamnose. dTDP-L-rhamnose + NADP+ <=> dTDP-4-dehydro-beta-L-rhamnose + NADPH + H+ (R02777, EC 1.1.1.133). Catalysed by dTDP-4-dehydrorhamnose reductase: Pecwa_3018.

The pathway described above: Polyketide sugar unit biosynthesis - Pectobacterium parmentieri WPP163
KEGG pathway pwa00523
Class: Metabolism > Metabolism of terpenoids and polyketides

Modules complete in this genome
  dTDP-L-Rha biosynthesis, Glc-1P => dTDP-L-Rha (M00793)
